Glycerophospholipid metabolism in Bacteroides thetaiotaomicron (part 2 of 3)
Subsystem of Bacteroides_thetaiotaomicron_VPI_5482&Escherichia_coli_str_K_12_substr_MG1655 (Aruldoss-Immanuel/Community_model), a genome-scale metabolic model of Bacteroides thetaiotaomicron. It holds 341 reactions and 53 genes.

- Glycerophosphoglycerol + H2O → Glycerol 3-phosphate + Glycerol + H+ in the c org1. Glycerophosphodiester phosphodiesterase (Glycerophosphoglycerol), encoded by 6666666.58896.peg.578_org1 or 6666666.58896.peg.463_org1 or 6666666.58896.peg.211_org1 or 6666666.58896.peg.5031_org1 or 6666666.58896.peg.3379_org1.
- 14-methyl-hexa-decanoyl-ACP + CoA ⇌ acyl carrier protein + fa12coa,Anteiso-C17:0 CoA Anteisoheptadecanoyl-CoA in the c org2. 14-methyl-hexa-decanoyl-ACP[acyl-carrier-protein] transferase, encoded by 511145.12.peg.1135_org2.
- 2-methylbutanoyl-CoA(4-) + acyl carrier protein ⇌ 2-methylbutanoyl-ACP,2-methylbutyryl-ACP + CoA in the c org2. 2-methylbutanoyl-CoA[acyl-carrier-protein] transferase, encoded by 511145.12.peg.1135_org2.
- 12-methyl-tetra-decanoyl-ACP + CoA ⇌ acyl carrier protein + fa4coa,Anteiso-C15:0 CoA Anteisopentadecanoyl-CoA in the c org2. 12-methyl-tetra-decanoyl-ACP[acyl-carrier-protein] transferase, encoded by 511145.12.peg.1135_org2.
- acyl carrier protein + isobutyryl-CoA(4-) ⇌ 2-methylpropionyl-ACP,isobutyryl-ACP + CoA in the c org2. 2-methylpropionyl-CoA[acyl-carrier-protein] transferase, encoded by 511145.12.peg.1135_org2.
- 14-methyl-pentadecanoyl-ACP + CoA ⇌ acyl carrier protein + fa6coa,Iso-C16:0 CoA Isohexadecanoyl-CoA in the c org2. 14-methyl-pentadecanoyl-ACP[acyl-carrier-protein] transferase, encoded by 511145.12.peg.1135_org2.
- 15-methyl-hexa-decanoyl-ACP + CoA ⇌ acyl carrier protein + fa11coa, Iso-C17:0 CoA Isoheptadecanoyl-CoA in the c org2. 15-methyl-hexa-decanoyl-ACP[acyl-carrier-protein] transferase, encoded by 511145.12.peg.1135_org2.
- 13-methyl-tetra-decanoyl-ACP + CoA ⇌ acyl carrier protein + fa3coa,Iso-C15:0 CoA Isopentadecanoyl-CoA in the c org2. 13-methyl-tetra-decanoyl-ACP[acyl-carrier-protein] transferase, encoded by 511145.12.peg.1135_org2.
- 12-methyl-tridecanoyl-ACP + CoA ⇌ acyl carrier protein + fa1coa,Iso-C14:0 CoA Isotetradecanoyl-CoA in the c org2. 12-methyl-tridecanoyl-ACP[acyl-carrier-protein] transferase, encoded by 511145.12.peg.1135_org2.
- acyl carrier protein + Isovaleryl-CoA ⇌ 3-methylbutanoyl-ACP,isovaleryl-ACP + CoA in the c org2. 3-methylbutanoyl-CoA[acyl-carrier-protein] transferase, encoded by 511145.12.peg.1135_org2.
- CoA + Palmitoyl-ACP (n-C16:0ACP) ⇌ acyl carrier protein + Palmitoyl-CoA (n-C16:0CoA) in the c org2. hexadecanoyl-ACP[acyl-carrier-protein] transferase, encoded by 511145.12.peg.1135_org2.
- CoA + Octadecanoyl-ACP (n-C18:0ACP) ⇌ acyl carrier protein + Stearoyl-CoA (n-C18:0CoA) in the c org2. stearyl-ACP[acyl-carrier-protein] transferase, encoded by 511145.12.peg.1135_org2.
- CoA + Myristoyl-ACP (n-C14:0ACP) ⇌ acyl carrier protein + Tetradecanoyl-CoA (n-C14:0CoA) in the c org2. tetradecanoyl-ACP[acyl-carrier-protein] transferase, encoded by 511145.12.peg.1135_org2.
- 1-tetradecanoyl-sn-glycerol 3-phosphate + Tetradecanoyl-CoA (n-C14:0CoA) → CoA + 1,2-ditetradecanoyl-sn-glycerol 3-phosphate in the c org2. myristoyl-1-acylglycerol-3-phosphate O-acyltransferase, encoded by 511145.12.peg.3112_org2.
- CTP + H+ + 1,2-ditetradecanoyl-sn-glycerol 3-phosphate → CDP-1,2-ditetradecanoylglycerol + Diphosphate in the c org2. CDP-diacylglycerol synthetase (n-C14:0), encoded by 511145.12.peg.1472_org2 or 511145.12.peg.182_org2.
- CDP-1,2-ditetradecanoylglycerol + H2O → CMP + 2 H+ + 1,2-ditetradecanoyl-sn-glycerol 3-phosphate in the c org2. CDP-Diacylglycerol pyrophostatase (n-C14:0), encoded by 511145.12.peg.4035_org2.
- H2O + 1,2-ditetradecanoyl-sn-glycerol 3-phosphate → 2-tetradecanoyl-sn-glycerol 3-phosphate + tetradecanoate (n-C14:0) in the c org2. Phospholipase A1 (phosphatidate, n-C14:0), encoded by 511145.12.peg.3937_org2.
- 2-tetradecanoyl-sn-glycerol 3-phosphate + H2O → Glycerol 3-phosphate + 2 H+ + tetradecanoate (n-C14:0) in the c org2. Lysophospholipase L2 (2-acylglycerophosphotidate, n-C14:0), encoded by 511145.12.peg.3941_org2.
- Dodecanoyl-ACP (n-C12:0ACP) + Glycerol 3-phosphate → 1-acyl-sn-glycerol 3-phosphate(2-) + acyl carrier protein in the c org2. glycerol-3-phosphate acyltransferase (C12:0), encoded by (511145.12.peg.1133_org2 and 511145.12.peg.3152_org2) or 511145.12.peg.4158_org2.
- 1-acyl-sn-glycerol 3-phosphate(2-) + Dodecanoyl-ACP (n-C12:0ACP) → acyl carrier protein + 1,2-didodecanoyl-sn-glycerol 3-phosphate in the c org2. 1-tetradecanoyl-sn-glycerol 3-phosphate O-acyltransferase (n-C12:0), encoded by 511145.12.peg.3112_org2.
- CTP + H+ + 1,2-didodecanoyl-sn-glycerol 3-phosphate → CDP-1,2-didodecanoylglycerol + Diphosphate in the c org2. CDP-diacylglycerol synthetase (n-C12:0), encoded by 511145.12.peg.1472_org2 or 511145.12.peg.182_org2.
- CDP-1,2-didodecanoylglycerol + H2O → CMP + 2 H+ + 1,2-didodecanoyl-sn-glycerol 3-phosphate in the c org2. CDP-Diacylglycerol pyrophostatase (n-C12:0), encoded by 511145.12.peg.4035_org2.
- H2O + 1,2-didodecanoyl-sn-glycerol 3-phosphate → 2-dodecanoyl-sn-glycerol 3-phosphate + laurate in the c org2. Phospholipase A1 (phosphatidate, n-C12:0), encoded by 511145.12.peg.3937_org2.
- 2-dodecanoyl-sn-glycerol 3-phosphate + H2O → laurate + Glycerol 3-phosphate + 2 H+ in the c org2. Lysophospholipase L2 (2-acylglycerophosphotidate, n-C12:0), encoded by 511145.12.peg.3941_org2.
- Glycerol 3-phosphate + Myristoyl-ACP (n-C14:0ACP) → 1-tetradecanoyl-sn-glycerol 3-phosphate + acyl carrier protein in the c org2. glycerol-3-phosphate acyltransferase (C14:0), encoded by (511145.12.peg.1133_org2 and 511145.12.peg.3152_org2) or 511145.12.peg.4158_org2.
- 1-tetradecanoyl-sn-glycerol 3-phosphate + Myristoyl-ACP (n-C14:0ACP) → acyl carrier protein + 1,2-ditetradecanoyl-sn-glycerol 3-phosphate in the c org2. 1-tetradecanoyl-sn-glycerol 3-phosphate O-acyltransferase (n-C14:0), encoded by 511145.12.peg.3112_org2.
- H2O + 1,2-ditetradecanoyl-sn-glycerol 3-phosphate → 1-tetradecanoyl-sn-glycerol 3-phosphate + H+ + tetradecanoate (n-C14:0) in the c org2. Phospholipase A2 (phosphatidate, n-C14:0), encoded by 511145.12.peg.3937_org2.
- 1-tetradecanoyl-sn-glycerol 3-phosphate + H2O → Glycerol 3-phosphate + H+ + tetradecanoate (n-C14:0) in the c org2. Lysophospholipase L1 (2-acylglycerophosphotidate, n-C14:0), encoded by 511145.12.peg.3941_org2.
- Glycerol 3-phosphate + cis-tetradec-7-enoyl-[acyl-carrier protein] (n-C14:1) → 1-tetradec-7-enoyl-sn-glycerol 3-phosphate + acyl carrier protein in the c org2. glycerol-3-phosphate acyltransferase (C14:1), encoded by (511145.12.peg.1133_org2 and 511145.12.peg.3152_org2) or 511145.12.peg.4158_org2.
- 1-tetradec-7-enoyl-sn-glycerol 3-phosphate + cis-tetradec-7-enoyl-[acyl-carrier protein] (n-C14:1) → acyl carrier protein + 1,2-ditetradec-7-enoyl-sn-glycerol 3-phosphate in the c org2. 1-tetradec-7-enoyl-sn-glycerol 3-phosphate O-acyltransferase (n-C14:1), encoded by 511145.12.peg.3112_org2.
- CTP + H+ + 1,2-ditetradec-7-enoyl-sn-glycerol 3-phosphate → CDP-1,2-ditetradec-7-enoylglycerol + Diphosphate in the c org2. CDP-diacylglycerol synthetase (n-C14:1), encoded by 511145.12.peg.1472_org2 or 511145.12.peg.182_org2.
- CDP-1,2-ditetradec-7-enoylglycerol + H2O → CMP + 2 H+ + 1,2-ditetradec-7-enoyl-sn-glycerol 3-phosphate in the c org2. CDP-Diacylglycerol pyrophostatase (n-C14:1), encoded by 511145.12.peg.4035_org2.
- H2O + 1,2-ditetradec-7-enoyl-sn-glycerol 3-phosphate → 2-tetradec-7-enoyl-sn-glycerol 3-phosphate + tetradecenoate (n-C14:1) in the c org2. Phospholipase A1 (phosphatidate, n-C14:1), encoded by 511145.12.peg.3937_org2.
- 2-tetradec-7-enoyl-sn-glycerol 3-phosphate + H2O → Glycerol 3-phosphate + 2 H+ + tetradecenoate (n-C14:1) in the c org2. Lysophospholipase L2 (2-acylglycerophosphotidate, n-C14:1), encoded by 511145.12.peg.3941_org2.
- Glycerol 3-phosphate + Palmitoyl-ACP (n-C16:0ACP) → 1-hexadecanoyl-sn-glycerol 3-phosphate + acyl carrier protein in the c org2. glycerol-3-phosphate acyltransferase (C16:0), encoded by (511145.12.peg.1133_org2 and 511145.12.peg.3152_org2) or 511145.12.peg.4158_org2.
- 1-hexadecanoyl-sn-glycerol 3-phosphate + Palmitoyl-CoA (n-C16:0CoA) → CoA + 1,2-dihexadecanoyl-sn-glycerol 3-phosphate in the c org2. palmitoyl-1-acylglycerol-3-phosphate O-acyltransferase, encoded by 511145.12.peg.3112_org2.
- CTP + H+ + 1,2-dihexadecanoyl-sn-glycerol 3-phosphate → CDP-1,2-dihexadecanoylglycerol + Diphosphate in the c org2. CDP-diacylglycerol synthetase (n-C16:0), encoded by 511145.12.peg.1472_org2 or 511145.12.peg.182_org2.
- CDP-1,2-dihexadecanoylglycerol + H2O → CMP + 2 H+ + 1,2-dihexadecanoyl-sn-glycerol 3-phosphate in the c org2. CDP-Diacylglycerol pyrophostatase (n-C16:0), encoded by 511145.12.peg.4035_org2.
- H2O + 1,2-dihexadecanoyl-sn-glycerol 3-phosphate → 2-hexadecanoyl-sn-glycerol 3-phosphate + Hexadecanoate (n-C16:0) in the c org2. Phospholipase A1 (phosphatidate, n-C16:0), encoded by 511145.12.peg.3937_org2.
- 2-hexadecanoyl-sn-glycerol 3-phosphate + H2O → Glycerol 3-phosphate + 2 H+ + Hexadecanoate (n-C16:0) in the c org2. Lysophospholipase L2 (2-acylglycerophosphotidate, n-C16:0), encoded by 511145.12.peg.3941_org2.
- Glycerol 3-phosphate + cis-hexadec-9-enoyl-[acyl-carrier protein] (n-C16:1) → 1-hexadec-9-enoyl-sn-glycerol 3-phosphate + acyl carrier protein in the c org2. glycerol-3-phosphate acyltransferase (C16:1), encoded by (511145.12.peg.1133_org2 and 511145.12.peg.3152_org2) or 511145.12.peg.4158_org2.
- 1-hexadec-9-enoyl-sn-glycerol 3-phosphate + cis-hexadec-9-enoyl-[acyl-carrier protein] (n-C16:1) → acyl carrier protein + 1,2-dihexadec-9-enoyl-sn-glycerol 3-phosphate in the c org2. 1-hexadec-7-enoyl-sn-glycerol 3-phosphate O-acyltransferase (n-C16:1), encoded by 511145.12.peg.3112_org2.
- CTP + H+ + 1,2-dihexadec-9-enoyl-sn-glycerol 3-phosphate → CDP-1,2-dihexadec-9-enoylglycerol + Diphosphate in the c org2. CDP-diacylglycerol synthetase (n-C16:1), encoded by 511145.12.peg.1472_org2 or 511145.12.peg.182_org2.
- CDP-1,2-dihexadec-9-enoylglycerol + H2O → CMP + 2 H+ + 1,2-dihexadec-9-enoyl-sn-glycerol 3-phosphate in the c org2. CDP-Diacylglycerol pyrophostatase (n-C16:1), encoded by 511145.12.peg.4035_org2.
- H2O + 1,2-dihexadec-9-enoyl-sn-glycerol 3-phosphate → 2-hexadec-9-enoyl-sn-glycerol 3-phosphate + Hexadecenoate (n-C16:1) in the c org2. Phospholipase A1 (phosphatidate, n-C16:1), encoded by 511145.12.peg.3937_org2.
- 2-hexadec-9-enoyl-sn-glycerol 3-phosphate + H2O → Glycerol 3-phosphate + 2 H+ + Hexadecenoate (n-C16:1) in the c org2. Lysophospholipase L2 (2-acylglycerophosphotidate, n-C16:1), encoded by 511145.12.peg.3941_org2.
- Glycerol 3-phosphate + Octadecanoyl-ACP (n-C18:0ACP) → 1-octadecanoyl-sn-glycerol 3-phosphate + acyl carrier protein in the c org2. glycerol-3-phosphate acyltransferase (C18:0), encoded by (511145.12.peg.1133_org2 and 511145.12.peg.3152_org2) or 511145.12.peg.4158_org2.
- 1-octadecanoyl-sn-glycerol 3-phosphate + Stearoyl-CoA (n-C18:0CoA) → CoA + 1,2-dioctadecanoyl-sn-glycerol 3-phosphate in the c org2. stearoyl-1-acylglycerol-3-phosphate O-acyltransferase, encoded by 511145.12.peg.3112_org2.
- CTP + H+ + 1,2-dioctadecanoyl-sn-glycerol 3-phosphate → CDP-1,2-dioctadecanoylglycerol + Diphosphate in the c org2. CDP-diacylglycerol synthetase (n-C18:0), encoded by 511145.12.peg.1472_org2 or 511145.12.peg.182_org2.
- CDP-1,2-dioctadecanoylglycerol + H2O → CMP + 2 H+ + 1,2-dioctadecanoyl-sn-glycerol 3-phosphate in the c org2. CDP-Diacylglycerol pyrophostatase (n-C18:0), encoded by 511145.12.peg.4035_org2.
- H2O + 1,2-dioctadecanoyl-sn-glycerol 3-phosphate → 2-octadecanoyl-sn-glycerol 3-phosphate + octadecanoate (n-C18:0) in the c org2. Phospholipase A1 (phosphatidate, n-C18:0), encoded by 511145.12.peg.3937_org2.
- 2-octadecanoyl-sn-glycerol 3-phosphate + H2O → Glycerol 3-phosphate + 2 H+ + octadecanoate (n-C18:0) in the c org2. Lysophospholipase L2 (2-acylglycerophosphotidate, n-C18:0), encoded by 511145.12.peg.3941_org2.
- Glycerol 3-phosphate + cis-octadec-11-enoyl-[acyl-carrier protein] (n-C18:1) → 1-octadec-11-enoyl-sn-glycerol 3-phosphate + acyl carrier protein in the c org2. glycerol-3-phosphate acyltransferase (C18:1), encoded by (511145.12.peg.1133_org2 and 511145.12.peg.3152_org2) or 511145.12.peg.4158_org2.
- 1-octadec-11-enoyl-sn-glycerol 3-phosphate + cis-octadec-11-enoyl-[acyl-carrier protein] (n-C18:1) → acyl carrier protein + 1,2-dioctadec-11-enoyl-sn-glycerol 3-phosphate in the c org2. 1-octadec-7-enoyl-sn-glycerol 3-phosphate O-acyltransferase (n-C18:1), encoded by 511145.12.peg.3112_org2.
- CTP + H+ + 1,2-dioctadec-11-enoyl-sn-glycerol 3-phosphate → CDP-1,2-dioctadec-11-enoylglycerol + Diphosphate in the c org2. CDP-diacylglycerol synthetase (n-C18:1), encoded by 511145.12.peg.1472_org2 or 511145.12.peg.182_org2.
- CDP-1,2-dioctadec-11-enoylglycerol + H2O → CMP + 2 H+ + 1,2-dioctadec-11-enoyl-sn-glycerol 3-phosphate in the c org2. CDP-Diacylglycerol pyrophostatase (n-C18:1), encoded by 511145.12.peg.4035_org2.
- H2O + 1,2-dioctadec-11-enoyl-sn-glycerol 3-phosphate → 2-octadec-11-enoyl-sn-glycerol 3-phosphate + octadecenoate (n-C18:1) in the c org2. Phospholipase A1 (phosphatidate, n-C18:1), encoded by 511145.12.peg.3937_org2.
- 2-octadec-11-enoyl-sn-glycerol 3-phosphate + H2O → Glycerol 3-phosphate + 2 H+ + octadecenoate (n-C18:1) in the c org2. Lysophospholipase L2 (2-acylglycerophosphotidate, n-C18:1), encoded by 511145.12.peg.3941_org2.
- fa4coa,Anteiso-C15:0 CoA Anteisopentadecanoyl-CoA + Glycerol 3-phosphate + H+ → 1-anteisopentadecanoyl-sn-glycerol 3-phosphate (12-methyl-tetradecanoyl, anteiso-C15) + CoA in the c org2. anteisopentadecanoyl-glycerol-3-phosphate O-acyltransferase, encoded by (511145.12.peg.1133_org2 and 511145.12.peg.3152_org2) or 511145.12.peg.4158_org2.
- 1-anteisopentadecanoyl-sn-glycerol 3-phosphate (12-methyl-tetradecanoyl, anteiso-C15) + fa4coa,Anteiso-C15:0 CoA Anteisopentadecanoyl-CoA → CoA + H+ + 1,2-dianteisopentadecanoyl-sn-glycerol 3-phosphate (12-methyl-tetradecanoyl, anteiso-C15) in the c org2. anteisopentadecanoyl-1-acylglycerol-3-phosphate O-acyltransferase, encoded by 511145.12.peg.3112_org2.
- CTP + H+ + 1,2-dianteisopentadecanoyl-sn-glycerol 3-phosphate (12-methyl-tetradecanoyl, anteiso-C15) → CDP-1,2-dianteisopentadecanoylglycerol (12-methyl-tetradecanoyl, anteiso-C15) + Diphosphate in the c org2. anteisopentadecanoyl-phosphatidate cytidylyltransferase, encoded by 511145.12.peg.1472_org2 or 511145.12.peg.182_org2.
- CDP-1,2-dianteisopentadecanoylglycerol (12-methyl-tetradecanoyl, anteiso-C15) + Glycerol 3-phosphate → CMP + H+ + Phosphatidylglycerophosphate (12-methyl-tetradecanoyl, anteiso-C15) in the c org2. anteisopentadecanoyl-CDPdiacylglycerolsn-glycerol-3-phosphate 3-phosphatidyltransferase, encoded by 511145.12.peg.1471_org2 or 511145.12.peg.1993_org2.
- H2O + Phosphatidylglycerophosphate (12-methyl-tetradecanoyl, anteiso-C15) → Phosphatidylglycerol (12-methyl-tetradecanoyl, anteiso-C15) + phosphate in the c org2. anteisopentadecanoyl-Phosphatidylglycerophosphate phosphohydrolase, encoded by 511145.12.peg.1329_org2 or 511145.12.peg.434_org2.
- 2 Phosphatidylglycerol (12-methyl-tetradecanoyl, anteiso-C15) ⇌ cardiolipin (12-methyl-tetradecanoyl, anteiso-C15) + Glycerol in the c org2. anteisopentadecanoyl-cardiolipin synthase, encoded by 511145.12.peg.1087_org2 or 511145.12.peg.1299_org2 or 511145.12.peg.815_org2.
- 2 Phosphatidylglycerol (ditetradecanoyl, n-C14:0) ⇌ cardiolipin (tetratetradecanoyl, n-C14:0) + Glycerol in the c org2. myristoyl-cardiolipin synthase, encoded by 511145.12.peg.1087_org2 or 511145.12.peg.1299_org2 or 511145.12.peg.815_org2.
- 2 Phosphatidylglycerol (dihexadecanoyl, n-C16:0) ⇌ cardiolipin (tetrahexadecanoyl, n-C16:0) + Glycerol in the c org2. palmitoyl-cardiolipin synthase, encoded by 511145.12.peg.1087_org2 or 511145.12.peg.1299_org2 or 511145.12.peg.815_org2.
- 2 Phosphatidylglycerol (dioctadecanoyl, n-C18:0) ⇌ cardiolipin (tetraoctadecanoyl, n-C18:0) + Glycerol in the c org2. stearoyl-cardiolipin synthase, encoded by 511145.12.peg.1087_org2 or 511145.12.peg.1299_org2 or 511145.12.peg.815_org2.
- 2 Phosphatidylglycerol (14-methyl-hexadecanoyl, anteiso-C17) ⇌ cardiolipin (14-methyl-hexadecanoyl, anteiso-C17) + Glycerol in the c org2. anteisoheptadecanoyl-cardiolipin synthase, encoded by 511145.12.peg.1087_org2 or 511145.12.peg.1299_org2 or 511145.12.peg.815_org2.
- 2 Phosphatidylglycerol (12-methyltridecanoyl, iso-C14) ⇌ cardiolipin (12-methyl-tridecanoyl, iso-C14) + Glycerol in the c org2. isotetradecanoyl-cardiolipin synthase, encoded by 511145.12.peg.1087_org2 or 511145.12.peg.1299_org2 or 511145.12.peg.815_org2.
- 2 Phosphatidylglycerol (13-methyltetradecanoyl, iso-C15) ⇌ cardiolipin (13-methyl-tetradecanoyl, iso-C15) + Glycerol in the c org2. isopentadecanoyl-cardiolipin synthase, encoded by 511145.12.peg.1087_org2 or 511145.12.peg.1299_org2 or 511145.12.peg.815_org2.
- 2 Phosphatidylglycerol (14-methylpentadecanoyl, iso-C16) ⇌ cardiolipin (14-methyl-pentadecanoyl, iso-C16) + Glycerol in the c org2. isohexadecanoyl-cardiolipin synthase, encoded by 511145.12.peg.1087_org2 or 511145.12.peg.1299_org2 or 511145.12.peg.815_org2.
- 2 Phosphatidylglycerol (15-methyl-hexadecanoyl, iso-C17) ⇌ cardiolipin (15-methyl-hexadecanoyl, iso-C17) + Glycerol in the c org2. isoheptadecanoyl-cardiolipin synthase, encoded by 511145.12.peg.1087_org2 or 511145.12.peg.1299_org2 or 511145.12.peg.815_org2.
- Glycerol + NAD+ → glycerone + H+ + NADH in the c org2. Glycerol dehydrogenase, encoded by 511145.12.peg.4067_org2 or 511145.12.peg.628_org2.
- ATP + Glycerol → ADP + Glycerol 3-phosphate + H+ in the c org2. Glycerol Kinase, encoded by 511145.12.peg.4043_org2.
- fa12coa,Anteiso-C17:0 CoA Anteisoheptadecanoyl-CoA + Glycerol 3-phosphate → 1-anteisoheptadecanoyl-sn-glycerol 3-phosphate (14-methyl-hexadecanoyl, anteiso-C17) + CoA in the c org2. anteisoheptadecanoyl-glycerol-3-phosphate O-acyltransferase, encoded by (511145.12.peg.1133_org2 and 511145.12.peg.3152_org2) or 511145.12.peg.4158_org2.
- 1-anteisoheptadecanoyl-sn-glycerol 3-phosphate (14-methyl-hexadecanoyl, anteiso-C17) + fa12coa,Anteiso-C17:0 CoA Anteisoheptadecanoyl-CoA → CoA + 1,2-dianteisoheptadecanoyl-sn-glycerol 3-phosphate (14-methyl-hexadecanoyl, anteiso-C17) in the c org2. anteisoheptadecanoyl-1-acylglycerol-3-phosphate O-acyltransferase, encoded by 511145.12.peg.3112_org2.
- CTP + H+ + 1,2-dianteisoheptadecanoyl-sn-glycerol 3-phosphate (14-methyl-hexadecanoyl, anteiso-C17) → CDP-1,2-dianteisoheptadecanoylglycerol (14-methyl-hexadecanoyl, anteiso-C17) + Diphosphate in the c org2. anteisoheptadecanoyl-phosphatidate cytidylyltransferase, encoded by 511145.12.peg.1472_org2 or 511145.12.peg.182_org2.
- CDP-1,2-dianteisoheptadecanoylglycerol (14-methyl-hexadecanoyl, anteiso-C17) + Glycerol 3-phosphate → CMP + H+ + Phosphatidylglycerophosphate (14-methyl-hexadecanoyl, anteiso-C17) in the c org2. anteisoheptadecanoyl-CDPdiacylglycerolsn-glycerol-3-phosphate 3-phosphatidyltransferase, encoded by 511145.12.peg.1471_org2 or 511145.12.peg.1993_org2.
- H2O + Phosphatidylglycerophosphate (14-methyl-hexadecanoyl, anteiso-C17) → Phosphatidylglycerol (14-methyl-hexadecanoyl, anteiso-C17) + phosphate in the c org2. anteisoheptadecanoyl-Phosphatidylglycerophosphate phosphohydrolase, encoded by 511145.12.peg.1329_org2 or 511145.12.peg.434_org2.
- CDP-1,2-dianteisoheptadecanoylglycerol (14-methyl-hexadecanoyl, anteiso-C17) + L-serine → CMP + H+ + Phosphatidylserine (14-methyl-hexadecanoyl, anteiso-C17) in the c org2. anteisoheptadecanoyl-CDPdiacylglycerol-serine O-phosphatidyltransferase, encoded by 511145.12.peg.2688_org2.
- H+ + Phosphatidylserine (14-methyl-hexadecanoyl, anteiso-C17) → CO2 + Phosphatidylethanolamine (14-methyl-hexadecanoyl, anteiso-C17) in the c org2. anteisoheptadecanoyl-phosphatidylserine decarboxylase, encoded by 511145.12.peg.4294_org2.
- Glycerol 3-phosphate + H+ + fa1coa,Iso-C14:0 CoA Isotetradecanoyl-CoA → 1-isotetradecanoyl-sn-glycerol 3-phosphate (12-methyl-tridecanoyl, iso-C14) + CoA in the c org2. isotetradecanoyl-glycerol-3-phosphate O-acyltransferase, encoded by (511145.12.peg.1133_org2 and 511145.12.peg.3152_org2) or 511145.12.peg.4158_org2.
- 1-isotetradecanoyl-sn-glycerol 3-phosphate (12-methyl-tridecanoyl, iso-C14) + fa1coa,Iso-C14:0 CoA Isotetradecanoyl-CoA → CoA + H+ + 1,2-diisotetradecanoyl-sn-glycerol 3-phosphate (12-methyl-tridecanoyl, iso-C14) in the c org2. isotetradecanoyl-1-acylglycerol-3-phosphate O-acyltransferase, encoded by 511145.12.peg.3112_org2.
- CTP + H+ + 1,2-diisotetradecanoyl-sn-glycerol 3-phosphate (12-methyl-tridecanoyl, iso-C14) → CDP-1,2-diisotetradecanoylglycerol (12-methyl-tridecanoyl, iso-C14) + Diphosphate in the c org2. isotetradecanoyl-phosphatidate cytidylyltransferase, encoded by 511145.12.peg.1472_org2 or 511145.12.peg.182_org2.
- CDP-1,2-diisotetradecanoylglycerol (12-methyl-tridecanoyl, iso-C14) + Glycerol 3-phosphate → CMP + H+ + Phosphatidylglycerophosphate (12-methyltridecanoyl, iso-C14) in the c org2. isotetradecanoyl-CDPdiacylglycerolsn-glycerol-3-phosphate 3-phosphatidyltransferase, encoded by 511145.12.peg.1471_org2 or 511145.12.peg.1993_org2.
- H2O + Phosphatidylglycerophosphate (12-methyltridecanoyl, iso-C14) → Phosphatidylglycerol (12-methyltridecanoyl, iso-C14) + phosphate in the c org2. isotetradecanoyl-Phosphatidylglycerophosphate phosphohydrolase, encoded by 511145.12.peg.1329_org2 or 511145.12.peg.434_org2.
- CDP-1,2-diisotetradecanoylglycerol (12-methyl-tridecanoyl, iso-C14) + L-serine → CMP + H+ + Phosphatidylserine (12-methyl-tridecanoyl, iso-C14) in the c org2. isotetradecanoyl-CDPdiacylglycerol-serine O-phosphatidyltransferase, encoded by 511145.12.peg.2688_org2.
- H+ + Phosphatidylserine (12-methyl-tridecanoyl, iso-C14) → CO2 + Phosphatidylethanolamine (12-methyl-tridecanoyl, iso-C14) in the c org2. isotetradecanoyl-phosphatidylserine decarboxylase, encoded by 511145.12.peg.4294_org2.
- Glycerol 3-phosphate + H+ + fa3coa,Iso-C15:0 CoA Isopentadecanoyl-CoA → 1-isopentadecanoyl-sn-glycerol 3-phosphate (13-methyl-tetradecanoyl, iso-C15) + CoA in the c org2. isopentadecanoyl-glycerol-3-phosphate O-acyltransferase, encoded by (511145.12.peg.1133_org2 and 511145.12.peg.3152_org2) or 511145.12.peg.4158_org2.
- 1-isopentadecanoyl-sn-glycerol 3-phosphate (13-methyl-tetradecanoyl, iso-C15) + fa3coa,Iso-C15:0 CoA Isopentadecanoyl-CoA → CoA + H+ + 1,2-diisopentadecanoyl-sn-glycerol 3-phosphate (13-methyl-tetradecanoyl, iso-C15) in the c org2. isopentadecanoyl-1-acylglycerol-3-phosphate O-acyltransferase, encoded by 511145.12.peg.3112_org2.
- CTP + H+ + 1,2-diisopentadecanoyl-sn-glycerol 3-phosphate (13-methyl-tetradecanoyl, iso-C15) → CDP-1,2-diisopentadecanoylglycerol (13-methyl-tetradecanoyl, iso-C15) + Diphosphate in the c org2. isopentadecanoyl-phosphatidate cytidylyltransferase, encoded by 511145.12.peg.1472_org2 or 511145.12.peg.182_org2.
- CDP-1,2-diisopentadecanoylglycerol (13-methyl-tetradecanoyl, iso-C15) + Glycerol 3-phosphate → CMP + H+ + Phosphatidylglycerophosphate (13-methyltetradecanoyl, iso-C15) in the c org2. isopentadecanoyl-CDPdiacylglycerolsn-glycerol-3-phosphate 3-phosphatidyltransferase, encoded by 511145.12.peg.1471_org2 or 511145.12.peg.1993_org2.
- H2O + Phosphatidylglycerophosphate (13-methyltetradecanoyl, iso-C15) → Phosphatidylglycerol (13-methyltetradecanoyl, iso-C15) + phosphate in the c org2. isopentadecanoyl-Phosphatidylglycerophosphate phosphohydrolase, encoded by 511145.12.peg.1329_org2 or 511145.12.peg.434_org2.
- CDP-1,2-diisopentadecanoylglycerol (13-methyl-tetradecanoyl, iso-C15) + L-serine → CMP + H+ + Phosphatidylserine (13-methyl-tetradecanoyl, iso-C15) in the c org2. isopentadecanoyl-CDPdiacylglycerol-serine O-phosphatidyltransferase, encoded by 511145.12.peg.2688_org2.
- H+ + Phosphatidylserine (13-methyl-tetradecanoyl, iso-C15) → CO2 + Phosphatidylethanolamine (13-methyl-tetradecanoyl, iso-C15) in the c org2. isopentadecanoyl-phosphatidylserine decarboxylase, encoded by 511145.12.peg.4294_org2.
- Glycerol 3-phosphate + H+ + fa6coa,Iso-C16:0 CoA Isohexadecanoyl-CoA → 1-isohexadecanoyl-sn-glycerol 3-phosphate (14-methyl-pentadecanoyl, iso-C16) + CoA in the c org2. isohexadecanoyl-glycerol-3-phosphate O-acyltransferase, encoded by (511145.12.peg.1133_org2 and 511145.12.peg.3152_org2) or 511145.12.peg.4158_org2.
- 1-isohexadecanoyl-sn-glycerol 3-phosphate (14-methyl-pentadecanoyl, iso-C16) + fa6coa,Iso-C16:0 CoA Isohexadecanoyl-CoA → CoA + H+ + 1,2-diisohexadecanoyl-sn-glycerol 3-phosphate (14-methyl-pentadecanoyl, iso-C16) in the c org2. isohexadecanoyl-1-acylglycerol-3-phosphate O-acyltransferase, encoded by 511145.12.peg.3112_org2.
- CTP + H+ + 1,2-diisohexadecanoyl-sn-glycerol 3-phosphate (14-methyl-pentadecanoyl, iso-C16) → CDP-1,2-diisohexadecanoylglycerol (14-methyl-pentadecanoyl, iso-C16) + Diphosphate in the c org2. isohexadecanoyl-phosphatidate cytidylyltransferase, encoded by 511145.12.peg.1472_org2 or 511145.12.peg.182_org2.
- CDP-1,2-diisohexadecanoylglycerol (14-methyl-pentadecanoyl, iso-C16) + Glycerol 3-phosphate → CMP + H+ + Phosphatidylglycerophosphate (14-methylpentadecanoyl, iso-C16) in the c org2. isohexadecanoyl-CDPdiacylglycerolsn-glycerol-3-phosphate 3-phosphatidyltransferase, encoded by 511145.12.peg.1471_org2 or 511145.12.peg.1993_org2.
- H2O + Phosphatidylglycerophosphate (14-methylpentadecanoyl, iso-C16) → Phosphatidylglycerol (14-methylpentadecanoyl, iso-C16) + phosphate in the c org2. isohexadecanoyl-Phosphatidylglycerophosphate phosphohydrolase, encoded by 511145.12.peg.1329_org2 or 511145.12.peg.434_org2.
- CDP-1,2-diisohexadecanoylglycerol (14-methyl-pentadecanoyl, iso-C16) + L-serine → CMP + H+ + Phosphatidylserine (14-methyl-pentadecanoyl, iso-C16) in the c org2. isohexadecanoyl-CDPdiacylglycerol-serine O-phosphatidyltransferase, encoded by 511145.12.peg.2688_org2.
- H+ + Phosphatidylserine (14-methyl-pentadecanoyl, iso-C16) → CO2 + Phosphatidylethanolamine (14-methyl-pentadecanoyl, iso-C16) in the c org2. isohexadecanoyl-phosphatidylserine decarboxylase, encoded by 511145.12.peg.4294_org2.
- Glycerol 3-phosphate + fa11coa, Iso-C17:0 CoA Isoheptadecanoyl-CoA → 1-isoheptadecanoyl-sn-glycerol 3-phosphate (15-methyl-hexadecanoyl, iso-C17) + CoA in the c org2. isoheptadecanoyl-glycerol-3-phosphate O-acyltransferase, encoded by (511145.12.peg.1133_org2 and 511145.12.peg.3152_org2) or 511145.12.peg.4158_org2.
- 1-isoheptadecanoyl-sn-glycerol 3-phosphate (15-methyl-hexadecanoyl, iso-C17) + fa11coa, Iso-C17:0 CoA Isoheptadecanoyl-CoA → CoA + 1,2-diisoheptadecanoyl-sn-glycerol 3-phosphate (15-methyl-hexadecanoyl, iso-C17) in the c org2. isoheptadecanoyl-1-acylglycerol-3-phosphate O-acyltransferase, encoded by 511145.12.peg.3112_org2.
- CTP + H+ + 1,2-diisoheptadecanoyl-sn-glycerol 3-phosphate (15-methyl-hexadecanoyl, iso-C17) → CDP-1,2-diisoheptadecanoylglycerol (15-methyl-hexadecanoyl, iso-C17) + Diphosphate in the c org2. isoheptadecanoyl-phosphatidate cytidylyltransferase, encoded by 511145.12.peg.1472_org2 or 511145.12.peg.182_org2.
- CDP-1,2-diisoheptadecanoylglycerol (15-methyl-hexadecanoyl, iso-C17) + Glycerol 3-phosphate → CMP + H+ + Phosphatidylglycerophosphate (15-methyl-hexadecanoyl, iso-C17) in the c org2. isoheptadecanoyl-CDPdiacylglycerolsn-glycerol-3-phosphate 3-phosphatidyltransferase, encoded by 511145.12.peg.1471_org2 or 511145.12.peg.1993_org2.
- H2O + Phosphatidylglycerophosphate (15-methyl-hexadecanoyl, iso-C17) → Phosphatidylglycerol (15-methyl-hexadecanoyl, iso-C17) + phosphate in the c org2. isoheptadecanoyl-Phosphatidylglycerophosphate phosphohydrolase, encoded by 511145.12.peg.1329_org2 or 511145.12.peg.434_org2.
- CDP-1,2-diisoheptadecanoylglycerol (15-methyl-hexadecanoyl, iso-C17) + L-serine → CMP + H+ + Phosphatidylserine (15-methyl-hexadecanoyl, iso-C17) in the c org2. isoheptadecanoyl-CDPdiacylglycerol-serine O-phosphatidyltransferase, encoded by 511145.12.peg.2688_org2.
- H+ + Phosphatidylserine (15-methyl-hexadecanoyl, iso-C17) → CO2 + Phosphatidylethanolamine (15-methyl-hexadecanoyl, iso-C17) in the c org2. isoheptadecanoyl-phosphatidylserine decarboxylase, encoded by 511145.12.peg.4294_org2.
- Glycerol 3-phosphate + NAD+ ⇌ Dihydroxyacetone phosphate + H+ + NADH in the c org2. Glycerol-3-Phosphate Dehydrogenase (NAD), encoded by 511145.12.peg.3727_org2.
- Dihydroxyacetone phosphate + H2O → glycerone + phosphate in the c org2. Alkaline Phosphatase, encoded by 511145.12.peg.395_org2.